bsubtilis (hollowjellyfish0405/GEM-Analysis-gapseq-AlphaGEM-Zebrafish): 3-methylbutanol biosynthesis (engineered)
Organism: an organism or community that the file does not name
25 reactions and 9 genes.

1. Ethanol:NAD+ oxidoreductase (rxn00543_c0), EC 1.1.1.1
   NAD + Ethanol ⇌ H+ + NADH + Acetaldehyde  (cytosol)
   Genes: sp_C0SPA5_C0SPA5 or sp_P71017_P71017
   KEGG R00754; MetaNetX MNXR95725

2. (2R,3S)-3-methylmalate:NAD+ oxidoreductase (rxn00735_c0), EC 1.1.1.85
   NAD + D-erythro-3-Methylmalate → CO2 + NADH + 2-Oxobutyrate  (cytosol)
   Genes: sp_P05645_P05645 or sp_P42958_P42958
   KEGG R00994; MetaNetX MNXR106779

3. Glycerol:NAD+ oxidoreductase (rxn00763_c0), EC 1.1.1.21, 1.1.1.139
   NAD + Glycerol ⇌ H+ + NADH + D-Glyceraldehyde  (cytosol)
   Genes: sp_C0SPA5_C0SPA5 or sp_O32210_O32210 or sp_O34678_O34678 or sp_P71017_P71017
   KEGG R01036; MetaNetX MNXR95709

4. acetyl-CoA:3-methyl-2-oxobutanoate C-acetyltransferase (thioester-hydrolysing, carboxymethyl-forming) (rxn00902_c0), EC 2.3.3.13, 4.1.3.12
   H2O + Acetyl-CoA + 3-Methyl-2-oxobutanoate → H+ + CoA + 2-Isopropylmalate  (cytosol)
   Genes: sp_P94565_P94565
   KEGG R01213; MetaNetX MNXR100879

5. 2-Isopropylmalate hydro-lyase (rxn02789_c0), EC 4.2.1.33
   2-Isopropylmalate ⇌ H2O + 2-Isopropylmaleate  (cytosol)
   Genes: sp_P80858_P80858 and sp_P94568_P94568
   KEGG R03968; MetaNetX MNXR100826

6. 3-Isopropylmalate hydro-lyase (rxn02811_c0), EC 4.2.1.33
   3-Isopropylmalate ⇌ H2O + 2-Isopropylmaleate  (cytosol)
   Genes: sp_P80858_P80858 and sp_P94568_P94568
   KEGG R04001; MetaNetX MNXR100827

7. 3-isopropylmalate dehydratase (rxn12193_c0), EC 4.2.1.33
   2-Isopropylmalate ⇌ 3-Isopropylmalate  (cytosol)
   Genes: sp_P80858_P80858 and sp_P94568_P94568
   KEGG R10170; MetaNetX MNXR113536

8. 3-Isopropylmalate:NAD+ oxidoreductase (rxn03062_c0), EC 1.1.1.85
   NAD + 3-Isopropylmalate ⇌ H+ + NADH + 2-isopropyl-3-oxosuccinate  (cytosol)
   Genes: sp_P05645_P05645 or sp_P42958_P42958
   KEGG R04426; MetaNetX MNXR100878

9. 3-isopropylmalate dehydrogenase (rxn11245_c0), EC 1.1.1.85
   NAD + 3-Isopropylmalate → CO2 + NADH + 4MOP  (cytosol)
   Genes: sp_P05645_P05645 or sp_P42958_P42958
   KEGG R10052; MetaNetX MNXR113436

10. Retinol:NAD+ oxidoreductase (rxn01530_c0), EC 1.1.1.1
   NAD + Retinol ⇌ H+ + NADH + Retinal  (cytosol)
   Genes: sp_C0SPA5_C0SPA5 or sp_P71017_P71017
   KEGG R02124; MetaNetX MNXR103439

11. Propane-1,3-diol:NAD+ 1-oxidoreductase (rxn01710_c0), EC 1.1.1.202
   H+ + NADH + Propanal ⇌ NAD + Optal  (cytosol)
   Genes: sp_C0SPA5_C0SPA5 or sp_P71017_P71017
   KEGG R02377; MetaNetX MNXR95727

12. Phenylethylalcohol:NAD+ oxidoreductase (rxn01902_c0), EC 1.1.1.1
   NAD + 2-phenylethanol ⇌ H+ + NADH + alpha-Tolualdehyde  (cytosol)
   Genes: sp_C0SPA5_C0SPA5 or sp_P71017_P71017
   KEGG R02611; MetaNetX MNXR95722

13. (3S)-3-Methyl-2-oxopentanoate carboxy-lyase (rxn02748_c0), EC 4.1.1.72
   H+ + 3MOP → CO2 + 2-Methylbutanal  (cytosol)
   KEGG R03894; MetaNetX MNXR94925

14. 4-Hydroxyphenylethanol:NAD+ oxidoreductase (rxn02996_c0), EC 1.1.1.1
   NAD + Tyrosol ⇌ H+ + NADH + 4-Hydroxyphenylacetaldehyde  (cytosol)
   Genes: sp_C0SPA5_C0SPA5 or sp_P71017_P71017
   KEGG R04304; MetaNetX MNXR108795

15. rxn03282 (rxn03282_c0), EC 1.1.1.1
   NAD + 5beta-Cholestane-3alpha,7alpha,26-triol ⇌ H+ + NADH + 3alpha,7alpha-Dihydroxy-5beta-cholestan-26-al  (cytosol)
   Genes: sp_C0SPA5_C0SPA5 or sp_P71017_P71017
   KEGG R04805; MetaNetX MNXR109129

16. 3,4-Dihydroxyphenylethyleneglycol:NAD+ oxidoreductase (rxn03333_c0), EC 1.1.1.1
   NAD + 3,4-Dihydroxyphenylethyleneglycol ⇌ H+ + NADH + 3,4-Dihydroxymandelaldehyde  (cytosol)
   Genes: sp_C0SPA5_C0SPA5 or sp_P71017_P71017
   KEGG R04880; MetaNetX MNXR94833

17. 3-Methylbutanol:NAD(P) oxidoreductase (rxn03955_c0), EC 1.1.1.1
   NAD + Isoamyl alcohol ⇌ H+ + NADH + 3-Methylbutanal  (cytosol)
   Genes: sp_C0SPA5_C0SPA5 or sp_P71017_P71017
   MetaNetX MNXR95720

18. 1-hydroxymethylnaphthalene:NAD+ oxidoreductase (rxn04726_c0), EC 1.1.1.1
   NAD + 1-Naphthalenemethanol ⇌ H+ + NADH + 1-Naphthaldehyde  (cytosol)
   Genes: sp_C0SPA5_C0SPA5 or sp_P71017_P71017
   KEGG R06917; MetaNetX MNXR110642

19. (2-naphthyl)methanol:NAD+ oxidoreductase (rxn04736_c0), EC 1.1.1.1
   NAD + (2-Naphthyl)methanol ⇌ H+ + NADH + 2-Naphthaldehyde  (cytosol)
   Genes: sp_C0SPA5_C0SPA5 or sp_P71017_P71017
   KEGG R06927; MetaNetX MNXR110652

20. Trichloroethanol:NAD+ oxidoreductase (rxn04908_c0), EC 1.1.1.1
   H+ + NADH + Chloral hydrate → H2O + NAD + Trichloroethanol  (cytosol)
   Genes: sp_C0SPA5_C0SPA5 or sp_P71017_P71017
   KEGG R07105; MetaNetX MNXR110813

21. alcophosphamide:NAD+ oxidoreductase (rxn11809_c0), EC 1.1.1.1
   H+ + NADH + Aldophosphamide ⇌ NAD + Alcophosphamide  (cytosol)
   Genes: sp_C0SPA5_C0SPA5 or sp_P71017_P71017
   KEGG R08281; MetaNetX MNXR111836

22. 2-phenyl-1,3-propanediol monocarbamate:NAD+ oxidoreductase (rxn11834_c0), EC 1.1.1.1
   NAD + 2-Phenyl-1,3-propanediol monocarbamate ⇌ H+ + NADH + 3-Carbamoyl-2-phenylpropionaldehyde  (cytosol)
   Genes: sp_C0SPA5_C0SPA5 or sp_P71017_P71017
   KEGG R08306; MetaNetX MNXR111858

23. 4-hydroxy-5-phenyltetrahydro-1,3-oxazin-2-one:NAD+ oxidoreductase (rxn11838_c0), EC 1.1.1.1
   NAD + 4-Hydroxy-5-phenyltetrahydro-1,3-oxazin-2-one ⇌ H+ + NADH + 5-Phenyl-1,3-oxazinane-2,4-dione  (cytosol)
   Genes: sp_C0SPA5_C0SPA5 or sp_P71017_P71017
   KEGG R08310; MetaNetX MNXR111862

24. trans-3-Chloro-2-propene-1-ol:NAD+ oxidoreductase (rxn14054_c0), EC 1.1.1.1
   NAD + trans-3-Chloro-2-propene-1-ol ⇌ H+ + NADH + 3-Chloroallyl aldehyde  (cytosol)
   Genes: sp_C0SPA5_C0SPA5 or sp_P71017_P71017
   KEGG R05233; MetaNetX MNXR109409

25. cis-3-Chloro-2-propene-1-ol:NAD+ oxidoreductase (rxn14089_c0), EC 1.1.1.1
   NAD + cis-3-Chloro-2-propene-1-ol ⇌ H+ + NADH + cis-3-Chloroallyl aldehyde  (cytosol)
   Genes: sp_C0SPA5_C0SPA5 or sp_P71017_P71017
   KEGG R05234; MetaNetX MNXR109410

Genes: sp_C0SPA5_C0SPA5, sp_P71017_P71017, sp_P05645_P05645, sp_P42958_P42958, sp_O32210_O32210, sp_O34678_O34678, sp_P94565_P94565, sp_P80858_P80858, sp_P94568_P94568